One subsystem of AGORA2 Escherichia coli KTE226, a genome-scale metabolic model of Escherichia coli KTE226, version 2.01: 12 reactions and 20 genes.

1. D-Glutamate hydro-lyase (cyclizing)
   D-Glutamate ⇌ 5-Oxo-D-proline + H2O  (cytosol)
   Genes: A17Q_RS06990

2. glutamate racemase, EC 5.1.1.3
   D-Glutamate ⇌ L-glutamate  (cytosol)
   Genes: 1181772.3.4507.peg

3. 4-aminobutyrate transaminase, EC 2.6.1.19
   4-Aminobutanoate + 2-Oxoglutarate ⇌ L-glutamate + Succinic semialdehyde  (cytosol)
   Genes: A17Q_RS06870

4. L-Alanine Transaminase, EC 2.6.1.2
   2-Oxoglutarate + L-alanine ⇌ L-glutamate + Pyruvate  (cytosol)
   Genes: 1181772.3.2576.peg

5. ATP:L-glutamate 1-phosphotransferase
   ATP + L-glutamate + H+ ⇌ ADP + L-Glutamyl 1-phosphate  (cytosol)
   Genes: A17Q_RS05560 or WP_001546256.1

6. Glutamine Synthetase, EC 6.3.1.2
   ATP + L-glutamate + Ammonium → ADP + L-glutamine + H+ + phosphate  (cytosol)
   Genes: 1181772.3.4401_18.peg

7. glutaminase, EC 1.4.1.13, 1.4.7.1, 3.5.1.2, 3.5.1.38, 4.3.3.6, 6.3.4.2, 6.3.5.2, 6.3.5.4, 6.3.5.5
   L-glutamine + H2O → L-glutamate + Ammonium  (cytosol)
   Genes: 1181772.3.1642.peg or 1181772.3.547.peg

8. Glutamate Decarboxylase, EC 4.1.1.15
   L-glutamate + H+ → 4-Aminobutanoate + CO2  (cytosol)
   Genes: (A17Q_RS01975 or A17Q_RS12795) or (WP_001295380.1 or WP_000978663.1)

9. L-Glutamate:NADP+ oxidoreductase (transaminating), EC 1.4.1.13
   2 L-glutamate + NADP+ ⇌ 2-Oxoglutarate + L-glutamine + H+ + NADPH  (cytosol)
   Genes: (A17Q_RS06930 or A17Q_RS03515) and A17Q_RS03520

10. glutamate synthase (NADH2), EC 1.4.1.13
   2-Oxoglutarate + L-glutamine + H+ + NADH → 2 L-glutamate + NAD+  (cytosol)
   Genes: 1181772.3.2729_2.peg or 1181772.3.3598_1.peg or 1181772.3.3599_2.peg

11. 1-pyrroline-5-carboxylate dehydrogenase, EC 1.5.1.12
   1-Pyrroline-5-carboxylate + 2 H2O + NAD+ → L-glutamate + H+ + NADH  (cytosol)
   Genes: A17Q_RS15590

12. 1-pyrroline-5-carboxylate dehydrogenase, EC 1.5.1.12
   L-Glutamate 5-semialdehyde + H2O + NAD+ → L-glutamate + 2 H+ + NADH  (cytosol)
   Genes: A17Q_RS15590

Subsystem: Glutamate metabolism